Reactions with no subsystem in Lactobacillus gasseri (strain ATCC 33323 / DSM 20243) (part 1 of 3)
Subsystem of Path2Models BMID000000141158, a genome-scale metabolic model of Lactobacillus gasseri (strain ATCC 33323 / DSM 20243). It holds 399 reactions and 208 genes.

1. MNXR20655_i, EC 1.8.4.-
   2 glutathione + an oxidized glutaredoxin <=> glutathione disulfide(2-) + a reduced glutaredoxin  (intracellular)

2. MNXR24028_i, EC 1.20.4.1
   H2O + arsenite(1-) + an oxidized glutaredoxin <=> a reduced glutaredoxin + arsenate(2-)  (intracellular)
   Genes: MetaCyc_GHTY_744_MONOMER or MetaCyc_GHTY_1359_MONOMER

3. MNXR21031_i
   (5-hydroxyindol-3-yl)acetaldehyde + L-cysteine zwitterion <=> 5-hydroxyindole thiazolidine carboxylate + H2O  (intracellular)

4. MNXR20792_i
   (S)-4,5-dihydroxypentane-2,3-dione <=> (2S,4S)-2-methyl-2,4-dihydroxydihydrofuran-3-one  (intracellular)

5. MNXR20794_i
   H2O + (2S,4S)-2-methyl-2,4-dihydroxydihydrofuran-3-one <=> (2S,4S)-2-methyl-2,3,3,4-tetrahydroxytetrahydrofuran  (intracellular)

6. MNXR62931_i, EC 1.4.3.19
   H(+) + 2-iminoacetate + H2O <=> NH4(+) + glyoxylate  (intracellular)

7. MNXR22522_i
   2 H2O + acetyl-CoA(4-) <=> 5 H(+) + CoA + glyoxylate  (intracellular)

8. MNXR24226_i
   H(+) + NH4(+) <=> NH4(+)  (intracellular)

9. 2,3-diaminopropanoate ammonia-lyase (adding water; pyruvate-forming) (MNXR1428_i), EC 4.3.1.15
   H(+) + 3-amino-L-alanine + H2O <=> 2 NH4(+) + pyruvate  (intracellular)
   Genes: MetaCyc_GHTY_1422_MONOMER

10. R07641 (MNXR1067_i), EC 6.3.4.16, 6.3.5.5
   2 H(+) + carbamoyl phosphate(2-) + 2 ADP + phosphate <=> NH4(+) + 2 ATP + bicarbonate  (intracellular)
   Genes: MetaCyc_GHTY_1012_MONOMER or MetaCyc_GHTY_1013_MONOMER or MetaCyc_GHTY_1087_MONOMER or MetaCyc_GHTY_1088_MONOMER

11. MNXR6776_i, EC 4.1.1.31
   oxaloacetate + phosphate <=> bicarbonate + phosphoenolpyruvate  (intracellular)
   Genes: MetaCyc_GHTY_1084_MONOMER

12. Monocarboxylic acid amide amidohydrolase (MNXR35946_i), EC 3.5.1.4
   H2O + monocarboxylic acid amide <=> H(+) + NH4(+) + fatty acid anion  (intracellular)
   Genes: MetaCyc_GHTY_1085_MONOMER

13. MNXR63220_i, EC 1.2.1.3
   H2O + fatty aldehyde + NAD(+) <=> H(+) + NADH(2-) + fatty acid anion  (intracellular)
   Genes: MetaCyc_GHTY_1626_MONOMER

14. Acyl phosphate phosphohydrolase (MNXR6741_i), EC 3.6.1.7
   H(+) + fatty acid anion + phosphate <=> acyl monophosphate + H2O  (intracellular)
   Genes: MetaCyc_GHTY_1395_MONOMER

15. MNXR63417_i, EC 3.1.2.14
   H2O + acyl-[acyl-carrier protein] <=> fatty acid anion + holo-[acyl-carrier protein]  (intracellular)
   Genes: MetaCyc_GHTY_377_MONOMER

16. MNXR36854_i, EC 3.1.2.14
   H2O + an oleoyl-[acp] <=> oleate + holo-[acyl-carrier protein]  (intracellular)

17. acyl-ACP:1-acyl-sn-glycerol-3-phosphate 2-O-acyltransferase (MNXR61131_i), EC 2.3.1.51
   a 1,2-diacylglycerol-3-phosphate + holo-[acyl-carrier protein] <=> 1-acyl-sn-glycerol 3-phosphate + acyl-[acyl-carrier protein]  (intracellular)
   Genes: MetaCyc_GHTY_57_MONOMER or MetaCyc_GHTY_61_MONOMER or MetaCyc_GHTY_799_MONOMER

18. MNXR63931_i, EC 2.3.1.51
   a 1,2-diacylglycerol-3-phosphate + holo-[acyl-carrier protein] <=> 1-acyl-sn-glycerol 3-phosphate + a 2,3,4-saturated fatty acyl-[acp]  (intracellular)

19. acyl-ACP:sn-glycerol-3-phosphate 1-O-acyltransferase (MNXR61130_i), EC 2.3.1.15
   sn-glycerol 3-phosphate(2-) + acyl-[acyl-carrier protein] <=> 1-acyl-sn-glycerol 3-phosphate + holo-[acyl-carrier protein]  (intracellular)
   Genes: MetaCyc_GHTY_772_MONOMER

20. MNXR38007_i, EC 2.3.1.51
   1-palmitoyl-sn-glycerol 3-phosphate + a palmitoyl-[acp] <=> dipalmitoyl phosphatidate + holo-[acyl-carrier protein]  (intracellular)

21. MNXR37887_i, EC 3.1.2.14
   H2O + a palmitoyl-[acp] <=> H(+) + palmitate + holo-[acyl-carrier protein]  (intracellular)

22. MNXR37885_i, EC 2.3.1.41
   CO(2) + a 3-oxo-palmitoyl-[acp] + holo-[acyl-carrier protein] <=> a myristoyl-[acp] + a malonyl-[acp]  (intracellular)

23. MNXR23953_i, EC 1.3.1.9
   H(+) + NADH(2-) + a trans tetradec-2-enoyl-[acp] <=> a myristoyl-[acp] + NAD(+)  (intracellular)

24. MNXR22555_i, EC 1.2.1.3
   H2O + D-glyceraldehyde 3-phosphate + NAD(+) <=> 2 H(+) + NADH(2-) + 3-phospho-D-glycerate  (intracellular)
   Genes: MetaCyc_GHTY_1626_MONOMER

25. MNXR22348_i
   NADH(2-) + H2O <=> (6S)-6beta-hydroxy-1,4,5,6-tetrahydronicotinamide adenine dinucleotide  (intracellular)

26. MNXR22349_i
   NADH(2-) + H2O <=> (6R)-6beta-hydroxy-1,4,5,6-tetrahydronicotinamide adenine dinucleotide  (intracellular)

27. MNXR24001_i, EC 1.2.1.3
   H2O + NAD(+) + 3-dimethylsulfoniopropionaldehyde <=> 2 H(+) + NADH(2-) + S,S-dimethyl-beta-propiothetin  (intracellular)
   Genes: MetaCyc_GHTY_1626_MONOMER

28. MNXR64144_i, EC 1.2.1.-
   H2O + fatty aldehyde + NAD(+) <=> 2 H(+) + NADH(2-) + a 2,3,4-saturated fatty acid  (intracellular)
   Genes: MetaCyc_GHTY_1626_MONOMER

29. MNXR62414_i, EC 1.2.1.3
   2 H(+) + NADH(2-) + (2-trans-6-trans)-farnesoate <=> (2E,6E)-farnesal + H2O + NAD(+)  (intracellular)
   Genes: MetaCyc_GHTY_1626_MONOMER

30. RXN66-479
   phytenal: C20H38O + NAD(+) + H2O <=> phytenate: C20H37O2 + NADH(2-) + 2 H(+)  (intracellular)

31. MNXR20704_i, EC 1.2.1.3
   H2O + octanal + NAD(+) <=> 2 H(+) + NADH(2-) + octanoate  (intracellular)

32. MNXR64148_i, EC 1.2.1.-
   H2O + fatty aldehyde + NAD(+) <=> 2 H(+) + NADH(2-) + a straight chain 2,3,4-saturated fatty acid  (intracellular)

33. MNXR22914_i, EC 1.1.1.1
   H(+) + NADH(2-) + 3-methylthiopropanal <=> 3-methylthiopropanol + NAD(+)  (intracellular)
   Genes: MetaCyc_GHTY_1561_MONOMER

34. Secondary_alcohol:NAD+ oxidoreductase (MNXR8926_i), EC 1.1.1.1, 1.1.1.-
   H(+) + NADH(2-) + ketone <=> a secondary alcohol + NAD(+)  (intracellular)
   Genes: MetaCyc_GHTY_1561_MONOMER

35. MNXR21100_i, EC 1.1.1.1
   H(+) + NADH(2-) + 3-methoxy-4-hydroxyphenylglycolaldehyde <=> 3-methoxy-4-hydroxyphenylglycol + NAD(+)  (intracellular)
   Genes: MetaCyc_GHTY_1561_MONOMER

36. RXN66-478
   phytol + NAD(+) <=> phytenal: C20H38O + NADH(2-) + H(+)  (intracellular)
   Genes: MetaCyc_GHTY_1561_MONOMER

37. 3-Methylbutanol:NAD(P) oxidoreductase (MNXR16261_i), EC 1.1.1.1, 1.1.1.265
   H(+) + NADH(2-) + 3-methylbutanal <=> isoamylol + NAD(+)  (intracellular)
   Genes: MetaCyc_GHTY_1561_MONOMER

38. MNXR22689_i, EC 1.1.1.1
   H(+) + NADH(2-) + 3-indoleglycolaldehyde <=> NAD(+) + indole-3-glycol  (intracellular)
   Genes: MetaCyc_GHTY_1561_MONOMER

39. MNXR22890_i, EC 1.1.1.1
   H(+) + NADH(2-) + isobutyraldehyde <=> isobutanol + NAD(+)  (intracellular)
   Genes: MetaCyc_GHTY_1561_MONOMER

40. MNXR22908_i, EC 1.1.1.1
   H(+) + NADH(2-) + 2-methylbutanal <=> 2-methylbutan-1-ol + NAD(+)  (intracellular)
   Genes: MetaCyc_GHTY_1561_MONOMER

41. MNXR21032_i, EC 1.1.1.1
   H(+) + NADH(2-) + (5-hydroxyindol-3-yl)acetaldehyde <=> NAD(+) + 5-hydroxytryptophol  (intracellular)
   Genes: MetaCyc_GHTY_1561_MONOMER

42. acetyl-CoA:acetoin O-acetyltransferase (MNXR9077_i), EC 2.3.1.190
   H(+) + NADH(2-) + acetyl-CoA(4-) + acetaldehyde <=> CoA + acetoin + NAD(+)  (intracellular)
   Genes: MetaCyc_GHTY_1554_MONOMER

43. MNXR26379_i, EC 1.17.1.4
   2 H(+) + NADH(2-) + urate <=> 9H-xanthine + H2O + NAD(+)  (intracellular)

44. pyruvate:NAD+ 2-oxidoreductase (CoA-acetylating) (MNXR4132_i), EC 1.2.1.-, 1.2.1.51, 1.2.4.1, 1.8.1.4, 2.3.1.12
   CoA + pyruvate + NAD(+) <=> NADH(2-) + CO(2) + acetyl-CoA(4-)  (intracellular)
   Genes: MetaCyc_GHTY_1554_MONOMER

45. MNXR62028_i, EC 2.3.1.9
   CoA + 2-methylacetoacetyl-CoA(4-) <=> acetyl-CoA(4-) + propanoyl-CoA  (intracellular)
   Genes: MetaCyc_GHTY_1374_MONOMER

46. MNXR62625_i, EC 2.3.1.9
   CoA + β-ketovaleryl-CoA <=> acetyl-CoA(4-) + propanoyl-CoA  (intracellular)
   Genes: MetaCyc_GHTY_1374_MONOMER

47. MNXR61851_i, EC 2.3.1.9
   CoA + acetoacetyl-CoA <=> 2 acetyl-CoA(4-)  (intracellular)
   Genes: MetaCyc_GHTY_1374_MONOMER

48. MNXR61984_i, EC 2.3.3.10
   H2O + acetyl-CoA(4-) + acetoacetyl-CoA <=> H(+) + CoA + (3S)-3-hydroxy-3-methylglutaryl-CoA(5-)  (intracellular)
   Genes: MetaCyc_GHTY_1372_MONOMER

49. Acetyl-CoA:2-deoxystreptamine-antibiotic N3'-acetyltransferase (MNXR56842_i), EC 2.3.1.81
   CoA + N(3')-acetyl-2-deoxystreptamine antibiotic <=> a 2-deoxystreptamine antibiotic + acetyl-CoA(4-)  (intracellular)
   Genes: MetaCyc_GHTY_1039_MONOMER

50. Acyl-CoA:beta-D-galactoside 6-acetyltransferase (MNXR35737_i), EC 2.3.1.18
   CoA + 6-O-acetyl-beta-D-galactoside <=> acetyl-CoA(4-) + a beta-D-galactoside  (intracellular)
   Genes: MetaCyc_GHTY_997_MONOMER

51. MNXR61701_i, EC 3.2.1.23
   H2O + a beta-D-galactoside <=> beta-D-galactose + a non galactosylated galactose acceptor  (intracellular)
   Genes: MetaCyc_GHTY_185_MONOMER or MetaCyc_GHTY_190_MONOMER or MetaCyc_GHTY_196_MONOMER or MetaCyc_GHTY_1668_MONOMER

52. MNXR22117_i, EC 3.2.1.23
   H2O + XLXG xyloglucan oligosaccharide <=> beta-D-galactose + XXXG xyloglucan oligosaccharide  (intracellular)
   Genes: MetaCyc_GHTY_185_MONOMER or MetaCyc_GHTY_190_MONOMER or MetaCyc_GHTY_196_MONOMER or MetaCyc_GHTY_1668_MONOMER

53. MNXR22118_i, EC 3.2.1.23
   2 H2O + XLLG xyloglucan oligosaccharide <=> 2 beta-D-galactose + XXXG xyloglucan oligosaccharide  (intracellular)
   Genes: MetaCyc_GHTY_185_MONOMER or MetaCyc_GHTY_190_MONOMER or MetaCyc_GHTY_196_MONOMER or MetaCyc_GHTY_1668_MONOMER

54. MNXR61892_i, EC 3.2.1.108, 3.2.1.23
   H2O + alpha-lactose <=> beta-D-glucose + beta-D-galactose  (intracellular)
   Genes: MetaCyc_GHTY_185_MONOMER or MetaCyc_GHTY_190_MONOMER or MetaCyc_GHTY_196_MONOMER or MetaCyc_GHTY_1668_MONOMER

55. 3-Ketolactose galactohydrolase (MNXR59713_i), EC 3.2.1.23
   H2O + 3'-ketolactose <=> beta-D-glucose + 3-keto-beta-D-galactose  (intracellular)
   Genes: MetaCyc_GHTY_185_MONOMER or MetaCyc_GHTY_190_MONOMER or MetaCyc_GHTY_196_MONOMER or MetaCyc_GHTY_1668_MONOMER

56. MNXR19762_i, EC 3.2.1.33
   beta-D-glucose + a debranched limit dextrin <=> a limit dextrin with short branches + H2O  (intracellular)

57. MNXR63669_i, EC 2.4.1.25
   limit dextrin <=> a limit dextrin with short branches  (intracellular)

58. MNXR19791_i, EC 3.2.1.74
   beta-D-glucose + a 1,4-β-D-glucan <=> a 1,4-β-D-glucan  (intracellular)
   Genes: MetaCyc_GHTY_185_MONOMER or MetaCyc_GHTY_190_MONOMER or MetaCyc_GHTY_196_MONOMER or MetaCyc_GHTY_1668_MONOMER

59. MNXR63104_i, EC 3.2.1.21
   H2O + neolinustatin <=> beta-D-glucose + lotaustralin  (intracellular)
   Genes: MetaCyc_GHTY_185_MONOMER or MetaCyc_GHTY_190_MONOMER or MetaCyc_GHTY_196_MONOMER or MetaCyc_GHTY_1668_MONOMER

60. MNXR23025_i, EC 3.2.1.21
   H2O + cis-beta-D-glucosyl-2-hydroxycinnamate <=> beta-D-glucose + cis-2-coumarate  (intracellular)
   Genes: MetaCyc_GHTY_185_MONOMER or MetaCyc_GHTY_190_MONOMER or MetaCyc_GHTY_196_MONOMER or MetaCyc_GHTY_1668_MONOMER

61. cellobiose glucohydrolase (MNXR10073_i), EC 3.2.1.108, 3.2.1.21, 3.2.1.74
   2 beta-D-glucose <=> beta-cellobiose + H2O  (intracellular)
   Genes: MetaCyc_GHTY_185_MONOMER or MetaCyc_GHTY_190_MONOMER or MetaCyc_GHTY_196_MONOMER or MetaCyc_GHTY_1668_MONOMER

62. MNXR63102_i, EC 3.2.1.21
   H2O + (R)-4-hydroxymandelonitrile beta-D-glucoside <=> beta-D-glucose + hydrogen cyanide + 4-hydroxybenzaldehyde  (intracellular)
   Genes: MetaCyc_GHTY_185_MONOMER or MetaCyc_GHTY_190_MONOMER or MetaCyc_GHTY_196_MONOMER or MetaCyc_GHTY_1668_MONOMER

63. MNXR63103_i, EC 3.2.1.21
   H2O + linustatin <=> beta-D-glucose + linamarin  (intracellular)
   Genes: MetaCyc_GHTY_185_MONOMER or MetaCyc_GHTY_190_MONOMER or MetaCyc_GHTY_196_MONOMER or MetaCyc_GHTY_1668_MONOMER

64. MNXR49061_i, EC 3.2.1.21
   beta-D-glucose + a non glucosylated glucose acceptor <=> beta-D-glucoside + H2O  (intracellular)
   Genes: MetaCyc_GHTY_185_MONOMER or MetaCyc_GHTY_190_MONOMER or MetaCyc_GHTY_196_MONOMER or MetaCyc_GHTY_1668_MONOMER

65. MNXR39730_i, EC 2.4.1.25
   beta-D-glucose + alpha-maltotetraose <=> alpha-maltotriose + beta-maltose  (intracellular)

66. MNXR39720_i, EC 3.2.1.20
   H2O + alpha-maltotriose <=> beta-maltose + alpha-D-glucose  (intracellular)
   Genes: MetaCyc_GHTY_113_MONOMER or MetaCyc_GHTY_214_MONOMER or MetaCyc_GHTY_520_MONOMER or MetaCyc_GHTY_1729_MONOMER

67. MNXR37183_i, EC 2.4.1.8
   beta-D-glucose + beta-D-glucose 1-phosphate(2-) <=> beta-maltose + phosphate  (intracellular)
   Genes: MetaCyc_GHTY_216_MONOMER

68. MNXR62020_i, EC 3.2.1.20
   H2O + alpha-D-glucose <=> alpha-D-glucose + alpha-D-glucose  (intracellular)
   Genes: MetaCyc_GHTY_113_MONOMER or MetaCyc_GHTY_214_MONOMER or MetaCyc_GHTY_520_MONOMER or MetaCyc_GHTY_1729_MONOMER

69. MNXR14493_i, EC 3.2.1.107, 3.2.1.20, 3.2.1.22, 3.2.1.48, 3.2.1.84
   H2O + alpha-maltose <=> 2 alpha-D-glucose  (intracellular)
   Genes: MetaCyc_GHTY_113_MONOMER or MetaCyc_GHTY_214_MONOMER or MetaCyc_GHTY_520_MONOMER or MetaCyc_GHTY_1729_MONOMER

70. MNXR63885_i, EC 2.4.1.1
   phosphate + alpha-D-glucose <=> alpha-D-glucose 1-phosphate(2-) + alpha-D-glucose  (intracellular)
   Genes: MetaCyc_GHTY_1328_MONOMER

71. MNXR37313_i
   beta-D-glucose 1-phosphate(2-) <=> alpha-D-glucose 1-phosphate(2-)  (intracellular)

72. 1,4-alpha-D-Glucan:orthophosphate alpha-D-glucosyltransferase (MNXR59286_i), EC 2.4.1.1
   linear maltodextrin + phosphate <=> linear maltodextrin + alpha-D-glucose 1-phosphate(2-)  (intracellular)
   Genes: MetaCyc_GHTY_1328_MONOMER

73. MNXR37145_i, EC 2.4.1.1
   alpha-maltotetraose + alpha-D-glucose 1-phosphate(2-) <=> glycogen + phosphate  (intracellular)
   Genes: MetaCyc_GHTY_1328_MONOMER

74. MNXR61973_i, EC 2.4.1.1
   limit dextrin + alpha-D-glucose 1-phosphate(2-) <=> glycogen + phosphate  (intracellular)
   Genes: MetaCyc_GHTY_1328_MONOMER

75. MNXR39737_i, EC 2.4.1.1
   alpha-maltotriose + alpha-D-glucose 1-phosphate(2-) <=> alpha-maltotetraose + phosphate  (intracellular)
   Genes: MetaCyc_GHTY_1328_MONOMER

76. MNXR63884_i, EC 3.2.1.33
   H2O + limit dextrin <=> alpha-maltotetraose + a debranched limit dextrin  (intracellular)

77. MNXR37839_i, EC 2.4.1.1
   alpha-D-glucose 1-phosphate(2-) <=> a debranched limit dextrin + phosphate  (intracellular)
   Genes: MetaCyc_GHTY_1328_MONOMER

78. MNXR37560_i, EC 2.4.1.1
   a linear malto-oligosaccharide + phosphate <=> a linear malto-oligosaccharide + alpha-D-glucose 1-phosphate(2-)  (intracellular)
   Genes: MetaCyc_GHTY_1328_MONOMER

79. MNXR37629_i, EC 2.4.1.1
   a long-linear glucan + phosphate <=> a long-linear glucan + alpha-D-glucose 1-phosphate(2-)  (intracellular)
   Genes: MetaCyc_GHTY_1328_MONOMER

80. MNXR24841_i, EC 3.2.1.93
   H2O + alpha,alpha-trehalose 6-phosphate(2-) <=> beta-D-glucose + beta-D-glucose 6-phosphate(2-)  (intracellular)
   Genes: MetaCyc_GHTY_222_MONOMER or MetaCyc_GHTY_518_MONOMER or MetaCyc_GHTY_533_MONOMER

81. MNXR20123_i, EC 3.2.1.22
   H2O + beta-melibiose <=> beta-D-glucose + alpha-D-galactose  (intracellular)
   Genes: MetaCyc_GHTY_257_MONOMER

82. MNXR61839_i, EC 3.2.1.86
   H2O + 6-phosphonato-beta-D-glucosyl-(1->4)-D-glucose(2-) <=> beta-D-glucose + beta-D-glucose 6-phosphate(2-)  (intracellular)
   Genes: MetaCyc_GHTY_185_MONOMER or MetaCyc_GHTY_190_MONOMER or MetaCyc_GHTY_196_MONOMER or MetaCyc_GHTY_1668_MONOMER or MetaCyc_GHTY_1754_MONOMER

83. MNXR19759_i, EC 3.2.1.26
   beta-D-fructofuranose + beta-D-glucose 6-phosphate(2-) <=> sucrose 6(F)-phosphate(2-) + H2O  (intracellular)
   Genes: MetaCyc_GHTY_399_MONOMER or MetaCyc_GHTY_1779_MONOMER

84. MNXR63976_i, EC 3.2.1.86
   H2O + methyl β-D-glucoside 6-phosphate <=> methanol + beta-D-glucose 6-phosphate(2-)  (intracellular)
   Genes: MetaCyc_GHTY_185_MONOMER or MetaCyc_GHTY_190_MONOMER or MetaCyc_GHTY_196_MONOMER or MetaCyc_GHTY_1668_MONOMER or MetaCyc_GHTY_1754_MONOMER

85. MNXR20373_i, EC 2.7.1.6
   H(+) + alpha-D-galactose 1-phosphate(2-) + ADP <=> ATP + alpha-D-galactose  (intracellular)
   Genes: MetaCyc_GHTY_1322_MONOMER

86. MNXR8754_i, EC 5.1.3.3, 5.1.3.-
   beta-D-galactose <=> alpha-D-galactose  (intracellular)
   Genes: MetaCyc_GHTY_1320_MONOMER

87. MNXR21524_i, EC 3.2.1.22
   stachyose + H2O <=> alpha-D-galactose + raffinose  (intracellular)
   Genes: MetaCyc_GHTY_257_MONOMER

88. MNXR6513_i, EC 3.2.1.-, 3.2.1.22
   H2O + raffinose <=> sucrose + alpha-D-galactose  (intracellular)
   Genes: MetaCyc_GHTY_257_MONOMER

89. MNXR62547_i, EC 3.2.1.22
   A + alpha-D-galactose <=> H2O + alpha-D-galactoside  (intracellular)
   Genes: MetaCyc_GHTY_257_MONOMER

90. MNXR22116_i, EC 3.2.1.23
   H2O + XXLG xyloglucan oligosaccharide <=> beta-D-galactose + XXXG xyloglucan oligosaccharide  (intracellular)
   Genes: MetaCyc_GHTY_185_MONOMER or MetaCyc_GHTY_190_MONOMER or MetaCyc_GHTY_196_MONOMER or MetaCyc_GHTY_1668_MONOMER

91. MNXR63000_i
   H(+) + CoA + H2O + N-acetylglutaminylglutamine <=> acetyl-CoA(4-) + 2 L-glutamine zwitterion  (intracellular)

92. MNXR24111_i, EC 2.3.1.12
   CoA + a [pyruvate dehydrogenase E2 protein] N6-S-acetyldihydrolipoyl-L-lysine <=> a [pyruvate dehydrogenase E2 protein] N6-dihydrolipoyl-L-lysine + acetyl-CoA(4-)  (intracellular)

93. MNXR24110_i, EC 1.8.1.4
   H(+) + NADH(2-) + a [pyruvate dehydrogenase E2 protein] N6-lipoyl-L-lysine <=> a [pyruvate dehydrogenase E2 protein] N6-dihydrolipoyl-L-lysine + NAD(+)  (intracellular)

94. MNXR22917_i, EC 1.8.1.4
   H(+) + NADH(2-) + a [2-oxoglutarate dehydrogenase E2 protein] N6-lipoyl-L-lysine <=> a [2-oxoglutarate dehydrogenase E2 protein] N6-dihydrolipoyl-L-lysine + NAD(+)  (intracellular)

95. MNXR63852_i, EC 2.3.1.61
   H(+) + a [2-oxoglutarate dehydrogenase E2 protein] N6-dihydrolipoyl-L-lysine + succinyl-CoA <=> CoA + a [2-oxoglutarate dehydrogenase E2 protein] N6-S-succinyldihydrolipoyl-L-lysine  (intracellular)

96. MNXR19607_i, EC 1.2.4.2
   2 H(+) + a [2-oxoglutarate dehydrogenase E2 protein] N6-lipoyl-L-lysine + 2-oxoglutarate <=> a [2-oxoglutarate dehydrogenase E2 protein] N6-S-succinyldihydrolipoyl-L-lysine + CO(2)  (intracellular)
   Genes: MetaCyc_GHTY_1278_MONOMER

97. MNXR63219_i
   H(+) + a 2(R)-hydroperoxy fatty acid <=> CO(2) + H2O + fatty aldehyde  (intracellular)

98. pyruvate carboxy-lyase (acetaldehyde-forming) (MNXR4550_i), EC 4.1.1.1, 4.1.1.7, 4.1.1.72, 4.1.1.74, 4.1.1.82
   H(+) + pyruvate <=> CO(2) + acetaldehyde  (intracellular)
   Genes: MetaCyc_GHTY_1278_MONOMER

99. MNXR62271_i, EC 1.1.5.5
   ethanol + L-glutamine residue <=> an ubiquinol + acetaldehyde  (intracellular)
   Genes: MetaCyc_GHTY_1561_MONOMER

100. MNXR63948_i, EC 1.3.5.2, 1.3.99.11
   (S)-dihydroorotate + L-glutamine residue <=> an ubiquinol + orotate  (intracellular)

101. MNXR64189_i, EC 1.3.5.1
   succinate(2-) + L-glutamine residue <=> an ubiquinol + fumarate(2-)  (intracellular)
   Genes: MetaCyc_GHTY_505_MONOMER or MetaCyc_GHTY_904_MONOMER

102. MNXR63900_i, EC 1.1.5.3
   L-glutamine residue + sn-glycerol 3-phosphate(2-) <=> an ubiquinol + glycerone phosphate  (intracellular)

103. MNXR63906_i, EC 1.10.3.-
   4 H(+) + 2 H2O + 2 L-glutamine residue <=> 4 H(+) + 2 an ubiquinol + dioxygen  (intracellular)
   Genes: MetaCyc_GHTY_1841_MONOMER

104. MNXR62587_i, EC 1.10.3.10, 1.10.3.11
   5 H(+) + 2 H2O + 2 L-glutamine residue <=> 5 H(+) + 2 an ubiquinol + dioxygen  (intracellular)
   Genes: MetaCyc_GHTY_1841_MONOMER

105. MNXR19259_i, EC 1.2.3.13
   2 H(+) + 3-(4-hydroxyphenyl)pyruvate + dioxygen <=> CO(2) + H2O + 4-hydroxyphenylacetate  (intracellular)

106. 2-oxo-acid carboxy-lyase (aldehyde-forming) (MNXR14641_i), EC 4.1.1.1
   H(+) + a 2-oxocarboxylate <=> CO(2) + aldehyde  (intracellular)
   Genes: MetaCyc_GHTY_1278_MONOMER

107. primary_alcohol:NADP+ oxidoreductase (MNXR14636_i), EC 1.1.1.2, 1.1.1.71
   H(+) + aldehyde + NADPH <=> NADP(+) + a primary alcohol  (intracellular)
   Genes: MetaCyc_GHTY_1561_MONOMER

108. 6-Phospho-beta-D-galactoside 6-phosphogalactohydrolase (MNXR56526_i), EC 3.2.1.85
   6-phospho-beta-D-galactoside + H2O <=> D-galactose 6-phosphate + a primary alcohol  (intracellular)
   Genes: MetaCyc_GHTY_344_MONOMER or MetaCyc_GHTY_502_MONOMER

109. Glycerophosphodiester glycerophosphohydrolase (MNXR59196_i), EC 3.1.4.46
   H2O + glycerol 1-phosphodiester <=> H(+) + sn-glycerol 3-phosphate(2-) + a primary alcohol  (intracellular)
   Genes: MetaCyc_GHTY_440_MONOMER or MetaCyc_GHTY_1221_MONOMER or MetaCyc_GHTY_1768_MONOMER

110. MNXR37387_i, EC 1.1.2.8
   a primary alcohol + 2 an oxidized cytochrome c550 <=> aldehyde + 2 a reduced cytochrome c550  (intracellular)
   Genes: MetaCyc_GHTY_1561_MONOMER

111. alcohol:azurin oxidoreductase (MNXR37389_i), EC 1.1.9.1
   a primary alcohol + an oxidized azurin <=> aldehyde + a reduced azurin  (intracellular)
   Genes: MetaCyc_GHTY_1561_MONOMER

112. MNXR37386_i, EC 1.1.2.7
   2 an oxidized cytochrome cL + a primary alcohol <=> 2 a reduced cytochrome cL + aldehyde  (intracellular)
   Genes: MetaCyc_GHTY_1561_MONOMER

113. MNXR62064_i, EC 2.7.8.20
   an MDO-6-(glycerophospho)-D-glucose + 1,2-diacyl-sn-glycerol <=> an MDO-O-glucose + sn-glycerol 3-phosphate(2-)  (intracellular)
   Genes: MetaCyc_GHTY_176_MONOMER or MetaCyc_GHTY_1259_MONOMER or MetaCyc_GHTY_1586_MONOMER

114. MNXR20623_i, EC 2.7.8.21
   an MDO-6-(glycerophospho)-D-glucose + an MDO-O-glucose <=> an MDO-6-(glycerophospho)-D-glucose + an MDO-O-glucose  (intracellular)
   Genes: MetaCyc_GHTY_176_MONOMER or MetaCyc_GHTY_1259_MONOMER or MetaCyc_GHTY_1586_MONOMER

115. MNXR63889_i
   H(+) + ADP + 3-(3-sn-phosphatidyl)-sn-glycerol 1-phosphate <=> ATP + sn-glycerol 3-phosphate(2-)  (intracellular)
   Genes: MetaCyc_GHTY_1510_MONOMER

116. RXN-13805
   hexadecanedioyl-CoA: C37H60N7O19P3S + sn-glycerol 3-phosphate(2-) <=> CoA + 1-C16:0-DCA-2-LPA: C19H35O9P  (intracellular)
   Genes: MetaCyc_GHTY_772_MONOMER

117. MNXR63856_i
   sn-glycerol 1-phosphate(2-) + a diacylglycerol prolipoprotein <=> a prolipoprotein + sn-glycerol 3-phosphate(2-)  (intracellular)
   Genes: MetaCyc_GHTY_1327_MONOMER

118. MNXR62989_i, EC 1.1.1.100
   H(+) + NADPH + 3-oxo-docosapentaenoyl-CoA <=> NADP(+) + 3-hydroxy-docosapentaenoyl-CoA  (intracellular)
   Genes: MetaCyc_GHTY_1341_MONOMER

119. MNXR63284_i, EC 1.1.1.36
   H(+) + NADPH + acetoacetyl-CoA <=> (R)-3-hydroxybutanoyl-CoA(4-) + NADP(+)  (intracellular)
   Genes: MetaCyc_GHTY_1341_MONOMER

120. NADPH2:quinone oxidoreductase (MNXR35716_i), EC 1.6.5.5
   a quinone + NADPH <=> NADP(+) + semiquinone  (intracellular)
   Genes: MetaCyc_GHTY_238_MONOMER

121. MNXR49847_i, EC 1.6.5.10
   H(+) + an electron-transfer-related quinone + NADPH <=> NADP(+) + an electron-transfer-related quinol  (intracellular)
   Genes: MetaCyc_GHTY_238_MONOMER

122. MNXR49244_i, EC 1.1.5.-
   pyruvate + an electron-transfer-related quinol <=> an electron-transfer-related quinone + (R)-lactate  (intracellular)
   Genes: MetaCyc_GHTY_43_MONOMER

123. MNXR61446_i, EC 1.1.2.5
   2 H(+) + 2 a reduced cytochrome c-553 + pyruvate <=> 2 an oxidized cytochrome c-553 + (R)-lactate  (intracellular)
   Genes: MetaCyc_GHTY_43_MONOMER

124. MNXR5632_i, EC 1.1.1.-, 1.1.1.42
   H(+) + oxalatosuccinate(3-) + NADPH <=> D-threo-isocitrate(3-) + NADP(+)  (intracellular)

125. MNXR444_i, EC 4.2.1.3
   H2O + cis-aconitate(3-) <=> D-threo-isocitrate(3-)  (intracellular)

126. MNXR3069_i, EC 1.1.1.42
   D-threo-isocitrate(3-) + NADP(+) <=> CO(2) + 2-oxoglutarate + NADPH  (intracellular)

127. MNXR61606_i, EC 2.6.1.57
   2-oxoglutarate + aromatic amino acid <=> L-glutamate + an aromatic oxo-acid  (intracellular)
   Genes: MetaCyc_GHTY_1128_MONOMER

128. MNXR37110_i, EC 6.3.2.17
   ATP + an N10-formyl-tetrahydrofolate + L-glutamate <=> ADP + an N10-formyl-tetrahydrofolate + phosphate  (intracellular)
   Genes: MetaCyc_GHTY_1218_MONOMER

129. MNXR22734_i, EC 6.3.4.3
   ADP + an N10-formyl-tetrahydrofolate + phosphate <=> a tetrahydrofolate-glutamate + ATP + formate  (intracellular)
   Genes: MetaCyc_GHTY_1016_MONOMER

130. Formyl-L-methionyl peptide amidohydrolase (MNXR7342_i), EC 3.5.1.88
   H2O + formyl-L-methionyl peptide <=> H(+) + formate + methionyl peptide  (intracellular)
   Genes: MetaCyc_GHTY_1182_MONOMER or MetaCyc_GHTY_1870_MONOMER

131. MNXR63855_i, EC 2.8.3.16
   formate + oxalyl-CoA(5-) <=> oxalate(2-) + formyl-CoA  (intracellular)
   Genes: MetaCyc_GHTY_247_MONOMER

132. MNXR62057_i, EC 4.1.1.8
   H(+) + oxalyl-CoA(5-) <=> CO(2) + formyl-CoA  (intracellular)
   Genes: MetaCyc_GHTY_248_MONOMER

133. MNXR22886_i, EC 4.1.1.72
   H(+) + 3-methyl-2-oxobutanoate <=> CO(2) + isobutyraldehyde  (intracellular)

134. R09094 (MNXR55423_i)
   H(+) + formate <=> CO(2) + H2  (intracellular)

135. MNXR55224_i, EC 2.5.1.74
   H(+) + 1,4-dihydroxy-2-naphthoate + all-trans-Octaprenyl diphosphate <=> diphosphate(3-) + CO(2) + 2-demethylmenaquinol-8  (intracellular)
   Genes: MetaCyc_GHTY_1845_MONOMER

136. MNXR710_i, EC 2.1.1.163
   H(+) + S-adenosyl-L-homocysteine + menaquinol-8 <=> S-adenosyl-L-methionine + 2-demethylmenaquinol-8  (intracellular)
   Genes: MetaCyc_GHTY_51_MONOMER

137. MNXR24845_i, EC 2.1.1.33
   S-adenosyl-L-homocysteine + N7-methylguanine46 in tRNA <=> guanine46 in tRNA + S-adenosyl-L-methionine  (intracellular)
   Genes: MetaCyc_GHTY_1441_MONOMER